One subsystem of LPL_RA5 (Devlin-Moyer/macaw), a genome-scale metabolic model of Lactiplantibacillus plantarum WCFS1: 30 reactions and 74 genes.

1. ATP:oxaloacetate carboxy-lyase (transphosphorylating;phosphoenolpyruvate-forming), EC 4.1.1.49
   ATP + Oxaloacetate <-> ADP + CO2 + Phosphoenolpyruvate  (system)
   Genes: lp_3418

2. ATP:pyruvate 2-O-phosphotransferase, EC 2.7.1.40
   ATP + Pyruvate <-> ADP + Phosphoenolpyruvate  (system)
   Genes: lp_1897

3. 2-phospho-D-glycerate hydro-lyase (phosphoenolpyruvate-forming), EC 4.2.1.11
   2-Phospho-D-glycerate <-> H2O + Phosphoenolpyruvate  (system)
   Genes: lp_0792 or lp_1920

4. (S)-Lactate:NAD+ oxidoreductase, EC 1.1.1.27
   NAD+ + (S)-Lactate <-> NADH + Pyruvate + H+  (system)
   Genes: lp_0537 or lp_1101 or lp_1245 or lp_0350 or lp_2349

5. pyruvate:thiamin diphosphate acetaldehydetransferase (decarboxylating), EC 1.2.4.1, 2.2.1.6, 4.1.1.1
   Pyruvate + Thiamin diphosphate <-> CO2 + 2-(alpha-Hydroxyethyl)thiamine diphosphate  (system)
   Genes: lp_1005 or lp_2154 or lp_2153

6. 2-(alpha-Hydroxyethyl)thiamine diphosphate:lipoamide, EC 1.2.4.1
   2-(alpha-Hydroxyethyl)thiamine diphosphate + Enzyme N6-(lipoyl)lysine <-> Thiamin diphosphate + [Dihydrolipoyllysine-residue acetyltransferase] S-acetyldihydrolipoyllysine  (system)
   Genes: lp_2154 or lp_2153

7. acetyl-CoA:enzyme N6-(dihydrolipoyl)lysine S-acetyltransferase, EC 2.3.1.12
   Acetyl-CoA + Enzyme N6-(dihydrolipoyl)lysine <-> CoA + [Dihydrolipoyllysine-residue acetyltransferase] S-acetyldihydrolipoyllysine  (system)
   Genes: lp_2152

8. ethanol:NAD+ oxidoreductase, EC 1.1.1.1, 1.1.1.71
   NAD+ + Ethanol <-> NADH + H+ + Acetaldehyde  (system)
   Genes: lp_1665 or lp_0082 or lp_1939 or lp_0111 or lp_2677 or lp_3145 or lp_1521 or lp_3614 or lp_3051 or lp_3662 or lp_0329

9. Acetaldehyde:NAD+ oxidoreductase, EC 1.2.1.3, 1.2.1.5
   H2O + NAD+ + Acetaldehyde <-> NADH + Acetate + H+  (system)
   Genes: lp_0047

10. Acetaldehyde:NADP+ oxidoreductase, EC 1.2.1.4, 1.2.1.5, 1.2.1.-
   H2O + NADP+ + Acetaldehyde <-> NADPH + Acetate + H+  (system)
   Genes: lp_0047

11. alpha-D-Glucose 1-phosphate 1,6-phosphomutase, EC 5.4.2.2, 5.4.2.5
   D-Glucose 1-phosphate <-> alpha-D-Glucose 6-phosphate  (system)
   Genes: lp_0764

12. ATP:alpha-D-glucose 6-phosphotransferase, EC 2.7.1.1, 2.7.1.2
   ATP + alpha-D-Glucose <-> ADP + alpha-D-Glucose 6-phosphate  (system)
   Genes: lp_1573 or lp_0441 or lp_3630 or lp_2965 or lp_3567 or lp_2595 or lp_0184 or lp_3637

13. alpha-D-Glucose 6-phosphate ketol-isomerase, EC 5.1.3.15, 5.3.1.9
   alpha-D-Glucose 6-phosphate <-> beta-D-Glucose 6-phosphate  (system)
   Genes: lp_2502

14. ATP:beta-D-glucose 6-phosphotransferase, EC 2.7.1.1, 2.7.1.2
   ATP + beta-D-Glucose <-> ADP + beta-D-Glucose 6-phosphate  (system)
   Genes: lp_1573 or lp_0441 or lp_3630 or lp_2965 or lp_3567 or lp_2595 or lp_0184 or lp_3637

15. beta-D-Glucose 6-phosphate ketol-isomerase, EC 5.3.1.9
   beta-D-Glucose 6-phosphate <-> beta-D-Fructose 6-phosphate  (system)
   Genes: lp_2502

16. diphosphate:beta-D-fructose-6-phosphate 1-phosphotransferase, EC 2.7.1.90
   Diphosphate + beta-D-Fructose 6-phosphate <-> Orthophosphate + beta-D-Fructose 1,6-bisphosphate  (system)
   Genes: lp_1898

17. beta-D-fructose-1,6-bisphosphate D-glyceraldehyde-3-phosphate-lyase (glycerone-phosphate-forming), EC 4.1.2.13
   beta-D-Fructose 1,6-bisphosphate <-> Glycerone phosphate + D-Glyceraldehyde 3-phosphate  (system)
   Genes: lp_0330

18. D-glyceraldehyde-3-phosphate aldose-ketose-isomerase, EC 5.3.1.1
   D-Glyceraldehyde 3-phosphate <-> Glycerone phosphate  (system)
   Genes: lp_0791

19. D-glyceraldehyde-3-phosphate:NAD+ oxidoreductase (phosphorylating), EC 1.2.1.12, 1.2.1.59
   NAD+ + Orthophosphate + D-Glyceraldehyde 3-phosphate <-> NADH + H+ + 3-Phospho-D-glyceroyl phosphate  (system)
   Genes: lp_0789

20. ATP:3-phospho-D-glycerate 1-phosphotransferase, EC 2.7.2.3
   ATP + 3-Phospho-D-glycerate <-> ADP + 3-Phospho-D-glyceroyl phosphate  (system)
   Genes: lp_0790

21. ATP:D-fructose-6-phosphate 1-phosphotransferase, EC 2.7.1.11
   ATP + beta-D-Fructose 6-phosphate <-> ADP + beta-D-Fructose 1,6-bisphosphate  (system)
   Genes: lp_1898 or lp_2096

22. alpha-D-Glucose 6-phosphate ketol-isomerase, EC 5.3.1.9
   alpha-D-Glucose 6-phosphate <-> beta-D-Fructose 6-phosphate  (system)
   Genes: lp_2502

23. D-phosphoglycerate 2,3-phosphomutase, EC 5.4.2.11, 5.4.2.12
   2-Phospho-D-glycerate <-> 3-Phospho-D-glycerate  (system)
   Genes: lp_3170 or lp_0597 or lp_2170 or lp_0971 or lp_0205 or lp_0901 or lp_2785 or lp_1785 or lp_0900

24. D-glucose 1-epimerase, EC 5.1.3.3
   alpha-D-Glucose <-> beta-D-Glucose  (system)
   Genes: lp_0826 or lp_3487 or lp_1731

25. protein-N(pi)-phosphohistidine:D-glucose 6-phosphotransferase, EC 2.7.1.199
   D-Glucose + Protein N(pi)-phospho-L-histidine -> Protein histidine + alpha-D-Glucose 6-phosphate  (system)
   Genes: lp_0884 or lp_3486 or lp_3520 or lp_3468

26. protein-N(pi)-phosphohistidine:salicin 6-phosphotransferase, EC 2.7.1.-
   Salicin + Protein N(pi)-phospho-L-histidine -> Protein histidine + Salicin 6-phosphate  (system)
   Genes: lp_0886 or lp_0884 or lp_3486 or lp_3520 or lp_3468

27. Salicin 6-phosphate glucohydrolase, EC 3.2.1.86
   H2O + Salicin 6-phosphate -> beta-D-Glucose 6-phosphate + Salicyl alcohol  (system)
   Genes: lp_0440 or lp_3629 or lp_3011 or lp_2778 or lp_2777 or lp_3512 or lp_3525 or lp_3526 or lp_1401 or lp_3132 or lp_0906

28. protein-N(pi)-phosphohistidine:arbutin 6-phosphotransferase, EC 2.7.1.-
   Protein N(pi)-phospho-L-histidine + Arbutin -> Protein histidine + Arbutin 6-phosphate  (system)
   Genes: lp_0886 or lp_0884 or lp_3486 or lp_3520 or lp_3468

29. Arbutin 6-phosphate glucohydrolase, EC 3.2.1.86
   H2O + Arbutin 6-phosphate -> Hydroquinone + beta-D-Glucose 6-phosphate  (system)
   Genes: lp_0440 or lp_3629 or lp_3011 or lp_2778 or lp_2777 or lp_3512 or lp_3525 or lp_3526 or lp_1401 or lp_3132 or lp_0906

30. enzyme N6-(dihydrolipoyl)lysine:NAD+ oxidoreductase, EC 1.8.1.4
   NAD+ + Enzyme N6-(dihydrolipoyl)lysine <-> NADH + H+ + Enzyme N6-(lipoyl)lysine  (system)
   Genes: lp_2151 or lp_1822 or lp_0369 or lp_3267 or lp_1253

Genes: lp_1005, lp_2154, lp_2153, lp_1897, lp_3418, lp_0792, lp_1920, lp_0537, lp_1101, lp_1245, lp_0350, lp_2349, lp_0047, lp_1665, lp_0082, lp_1939, lp_0111, lp_2677, lp_3145, lp_1521, lp_3614, lp_3051, lp_3662, lp_0329, lp_0764, lp_0791, lp_0789, lp_0330, lp_0790, lp_3170, lp_0597, lp_2170, lp_0971, lp_0205, lp_0901, lp_2785, lp_1785, lp_0900, lp_1573, lp_0441, lp_3630, lp_2965, lp_3567, lp_2595, lp_0184, lp_3637, lp_0826, lp_3487, lp_1731, lp_1898, lp_2152, lp_0884, lp_3486, lp_3520, lp_3468, lp_2502, lp_0886, lp_2096, lp_0440, lp_3629, lp_3011, lp_2778, lp_2777, lp_3512, lp_3525, lp_3526, lp_1401, lp_3132, lp_0906, lp_2151, lp_1822, lp_0369, lp_3267, lp_1253

Subsystem: Glycolysis / Gluconeogenesis